KBase model GCF_002214645.1: Lysine biosynthesis
Organism: Diaphorobacter nitroreducens
10 reactions and 7 genes.
The model file names no subsystems; reactions are grouped by the subsystem or pathway that their identifiers have in BiGG, VMH, KEGG or MetaCyc, so a group may be only a fragment of its pathway.

1. L-2-Aminoadipate:2-oxoglutarate aminotransferase, EC 2.6.1.39
   2-Oxoglutarate + L-2-Aminoadipate <-> L-Glutamate + 2-Oxoadipate  (cytosol)
   Genes: BA022_RS17145
   KEGG R01939

2. Succinyl-CoA:2,3,4,5-tetrahydropyridine-2,6-dicarboxylate N-succinyltransferase, EC 2.3.1.117
   CoA + N-Succinyl-L-2-amino-6-oxopimelate -> H2O + Succinyl-CoA + tetrahydrodipicolinate  (cytosol)
   Genes: dapD
   KEGG R04365

3. rxn03012, EC 3.5.99.-
   L-2-Amino-6-oxopimelate <-> H2O + H+ + tetrahydrodipicolinate  (cytosol)
   KEGG R04336

4. N-Succinyl-LL-2,6-diaminoheptanedioate amidohydrolase, EC 3.5.1.18
   H2O + N-Succinyl-L-2,6-diaminopimelate <-> Succinate + LL-2,6-Diaminopimelate  (cytosol)
   Genes: dapE
   KEGG R02734

5. LL-2,6-Diaminoheptanedioate 2-epimerase, EC 5.1.1.7
   LL-2,6-Diaminopimelate <-> meso-2,6-Diaminopimelate  (cytosol)
   Genes: dapF
   KEGG R02735

6. UDP-N-acetylmuramoyl-L-alanyl-D-glutamate:(L)-meso-2,6-diaminoheptanedioate gamma-ligase (ADP-forming), EC 6.3.2.13
   ATP + meso-2,6-Diaminopimelate + UDP-N-acetylmuramoyl-L-alanyl-D-glutamate -> ADP + Phosphate + H+ + UDP-N-acetylmuramoyl-L-alanyl-D-gamma-glutamyl-meso-2-6-diaminopimelate  (cytosol)
   Genes: BA022_RS17860
   KEGG R02788

7. UDP-N-acetylmuramoyl-L-alanyl-D-glutamyl-meso-2,6-diaminoheptanedioate:D-alanyl-D-alanine ligase(ADP-forming), EC 6.3.2.10, 6.3.2.15
   ATP + Ala-Ala + UDP-N-acetylmuramoyl-L-alanyl-D-gamma-glutamyl-meso-2-6-diaminopimelate -> ADP + Phosphate + H+ + UDP-N-acetylmuramoyl-L-alanyl-D-glutamyl-6-carboxy-L-lysyl-D-alanyl- D-alanine  (cytosol)
   KEGG R04617

8. meso-2,6-diaminoheptanedioate:NADP+ oxidoreductase (deaminating), EC 1.4.1.16
   H2O + NADP + meso-2,6-Diaminopimelate <-> NADPH + NH3 + H+ + L-2-Amino-6-oxopimelate  (cytosol)
   Genes: BA022_RS02505
   KEGG R02755

9. meso-2,6-diaminoheptanedioate carboxy-lyase (L-lysine-forming), EC 4.1.1.20
   H+ + meso-2,6-Diaminopimelate -> CO2 + L-Lysine  (cytosol)
   Genes: lysA
   KEGG R00451

10. 2,3,4,5-Tetrahydrodipicolinate:NADP+ oxidoreductase, EC 1.3.1.26
   NADPH + H+ + Dihydrodipicolinate -> NADP + tetrahydrodipicolinate  (cytosol)
   KEGG R04199

Genes: dapF, BA022_RS17145, BA022_RS17860, BA022_RS02505, lysA, dapD, dapE